Cyanoamino acid metabolism in Sulfurospirillum deleyianum (strain ATCC 51133 / DSM 6946 / 5175)
Subsystem of Path2Models BMID000000140377, a genome-scale metabolic model of Sulfurospirillum deleyianum (strain ATCC 51133 / DSM 6946 / 5175). It holds 3 reactions and 9 genes.
The model assigns no subsystems; reactions are grouped by the KEGG pathway of their KEGG reaction, so a group may be only a fragment of its pathway. Arrows are two-way because the pipeline did not curate directions.

1. 5,10-Methylenetetrahydrofolate:glycine hydroxymethyltransferase (MNXR2619_i), EC 2.1.2.1
   (6R)-5,10-methylenetetrahydrofolate + H2O + glycine <=> L-serine + (6S)-5,6,7,8-tetrahydrofolate  (intracellular)
   Genes: Sdel_0575 or MetaCyc_GHVA_596_MONOMER
   KEGG R00945

2. L-Asparagine amidohydrolase (MNXR842_i), EC 3.5.1.1, 3.5.1.38, 3.5.5.4
   NH4(+) + L-aspartate(1-) <=> L-asparagine zwitterion + H2O  (intracellular)
   Genes: Sdel_0441 or Sdel_1178 or Sdel_2006 or Sdel_2216 or MetaCyc_GHVA_455_MONOMER or MetaCyc_GHVA_2051_MONOMER
   KEGG R00485

3. L-aspartate:ammonia ligase (AMP-forming) (MNXR844_i), EC 6.3.1.1, 6.3.5.4
   H(+) + diphosphate(3-) + AMP + L-asparagine zwitterion <=> NH4(+) + ATP + L-aspartate(1-)  (intracellular)
   Genes: Sdel_0441 or Sdel_1178 or Sdel_2006 or Sdel_2216 or MetaCyc_GHVA_2266_MONOMER
   KEGG R00483